# Glycerolipid metabolism - Mycoplasmoides genitalium M6320
KEGG pathway mgx00561
Organism: Mycoplasmoides genitalium M6320 (Prokaryotes > Bacteria > Mycoplasmatota > Mycoplasmoides)
Projected from a reference pathway through KEGG orthologs, so not all of it need apply to this organism.
Class: Metabolism > Lipid metabolism

Reactions
* 1-Acyl-sn-glycerol 3-phosphate => Phosphatidate. Phosphatidate + CoA <=> 1-Acyl-sn-glycerol 3-phosphate + Acyl-CoA (R02241, EC 2.3.1.51). Catalysed by 1-acyl-sn-glycerol-3-phosphate acyltransferase: CM1_01265.
* Glycerol => sn-Glycerol 3-phosphate. ATP + Glycerol <=> ADP + sn-Glycerol 3-phosphate (R00847, EC 2.7.1.30). Catalysed by glycerol kinase: glpK (CM1_00185).
* Acyl phosphate + sn-Glycerol 3-phosphate => 1-Acyl-sn-glycerol 3-phosphate. Acyl phosphate + sn-Glycerol 3-phosphate <=> 1-Acyl-sn-glycerol 3-phosphate + Orthophosphate (R12241, EC 2.3.1.275). Catalysed by acyl phosphate:glycerol-3-phosphate acyltransferase: CM1_01465.
* 1,2-Diacyl-sn-glycerol => 3-D-Glucosyl-1,2-diacylglycerol. UDP-glucose + 1,2-Diacyl-sn-glycerol <=> UDP + 3-D-Glucosyl-1,2-diacylglycerol (R02689, EC 2.4.1.315). Catalysed by processive 1,2-diacylglycerol beta-glycosyltransferase: CM1_02020.
* 3-D-Glucosyl-1,2-diacylglycerol => Diglucosyldiacylglycerol. 3-D-Glucosyl-1,2-diacylglycerol + UDP-glucose <=> Diglucosyldiacylglycerol + UDP (R04377, EC 2.4.1.315). Catalysed by processive 1,2-diacylglycerol beta-glycosyltransferase: CM1_02020.
* Acyl-[acyl-carrier protein] => Acyl phosphate. Acyl-[acyl-carrier protein] + Orthophosphate <=> Acyl phosphate + Acyl-carrier protein (R12240, EC 2.3.1.274). Catalysed by phosphate acyltransferase: CM1_02250.
